One subsystem of EMBL GEMs Roseburia inulinivorans DSM 16841, a genome-scale metabolic model of Roseburia inulinivorans DSM 16841: 3 reactions and 1 gene.
The model file names no subsystems; reactions are grouped by the subsystem or pathway that their identifiers have in BiGG, VMH, KEGG or MetaCyc, so a group may be only a fragment of its pathway.

1. Butyrate kinase, EC 2.7.2.7
   ATP + Butyrate (n-C4:0) -> ADP + Butanoyl phosphate  (cytosol)

2. Phosphate butyryltransferase, EC 2.3.1.19
   Butanoyl-CoA + Phosphate <-> CoA + Butanoyl phosphate  (cytosol)
   Genes: pta

3. HCO3 equilibration reaction, EC 4.2.1.1
   CO2 + H2O <-> H+ + Bicarbonate  (cytosol)
   Genes: none (spontaneous)

Subsystem: Butanoate metabolism